A KEGG organism pathway
Organism: Capnocytophaga sp. FDAARGOS_737 (Prokaryotes > Bacteria > Bacteroidota > Capnocytophaga)
Derived from the reference map by orthology, which does not show that the pathway is active here.
Only part of this genome's gene assignments is listed here.

## Genes
ligA (FOC45_07970): NAD-dependent DNA ligase LigA [K01972; EC 6.5.1.2]
polA (FOC45_11210): DNA polymerase I [K02335; EC 2.7.7.7]
FOC45_05850: AAA family ATPase [K03657; EC 5.6.2.4]
uvrA (FOC45_02570): excinuclease ABC subunit A [K03701]
uvrA (FOC45_03755): excinuclease ABC subunit A [K03701]
uvrB (FOC45_01420): excinuclease ABC subunit B [K03702]
uvrC (FOC45_09250): excinuclease ABC subunit C [K03703]
mfd (FOC45_03730): transcription-repair coupling factor [K03723; EC 5.6.2.4]

The pathway described above: Nucleotide excision repair - Capnocytophaga sp. FDAARGOS_737
KEGG pathway capf03420
Class: Genetic Information Processing > Replication and repair

Nucleotide excision repair (NER) is a mechanism to recognize and repair bulky DNA damage caused by compounds, environmental carcinogens, and exposure to UV-light. In humans hereditary defects in the NER pathway are linked to at least three diseases: xeroderma pigmentosum (XP), Cockayne syndrome (CS), and trichothiodystrophy (TTD). The repair of damaged DNA involves at least 30 polypeptides within two different sub-pathways of NER known as transcription-coupled repair (TCR-NER) and global genome repair (GGR-NER). TCR refers to the expedited repair of lesions located in the actively transcribed strand of genes by RNA polymerase II (RNAP II). In GGR-NER the first step of damage recognition involves XPC-hHR23B complex together with XPE complex (in prokaryotes, uvrAB complex). The following steps of GGR-NER and TCR-NER are similar.
